A KEGG organism pathway
Organism: Thermus thermophilus SG0.5JP17-16 (Prokaryotes > Bacteria > Deinococcota > Thermus)
Derived from the reference map by orthology, which does not show that the pathway is active here.

[Reaction sequence 1]
(1) Tetrahydrofolate <=> 5,10-Methylenetetrahydrofolate. 5,10-Methylenetetrahydrofolate + Glycine + H2O <=> Tetrahydrofolate + L-Serine (R00945, EC 2.1.2.1). Catalysed by glycine hydroxymethyltransferase: Ththe16_1545.
(2) 5,10-Methylenetetrahydrofolate <=> 5,10-Methenyltetrahydrofolate. 5,10-Methylenetetrahydrofolate + NADP+ <=> 5,10-Methenyltetrahydrofolate + NADPH (R01220, EC 1.5.1.5). Catalysed by methylenetetrahydrofolate dehydrogenase (NADP+) / methenyltetrahydrofolate cyclohydrolase: Ththe16_1129.
(3) 5,10-Methenyltetrahydrofolate <=> 10-Formyltetrahydrofolate. 5,10-Methenyltetrahydrofolate + H2O <=> 10-Formyltetrahydrofolate + H+ (R01655, EC 3.5.4.9). Catalysed by methylenetetrahydrofolate dehydrogenase (NADP+) / methenyltetrahydrofolate cyclohydrolase: Ththe16_1129.
(4) 10-Formyltetrahydrofolate <=> Tetrahydrofolate. Tetrahydrofolate + Formate + ATP <=> ADP + Orthophosphate + 10-Formyltetrahydrofolate (R00943, EC 6.3.4.3). Catalysed by formate--tetrahydrofolate ligase: Ththe16_0105.

[Further reactions]
- L-Methionine => S-Adenosyl-L-methionine. Orthophosphate + Diphosphate + S-Adenosyl-L-methionine <=> ATP + L-Methionine + H2O (R00177, EC 2.5.1.6). Catalysed by S-adenosylmethionine synthetase: Ththe16_1662.
- 5-Methyltetrahydrofolate <=> Tetrahydrofolate. 5-Methyltetrahydrofolate + L-Homocysteine <=> Tetrahydrofolate + L-Methionine (R00946, EC 2.1.1.13). Catalysed by 5-methyltetrahydrofolate--homocysteine methyltransferase: Ththe16_0624.
- Tetrahydrofolate <=> 5,10-Methylenetetrahydrofolate. [Protein]-S8-aminomethyldihydrolipoyllysine + Tetrahydrofolate <=> Dihydrolipoylprotein + 5,10-Methylenetetrahydrofolate + Ammonia (R04125, EC 2.1.2.10). Catalysed by glycine cleavage system T protein (aminomethyltransferase): Ththe16_0522.
- 5,10-Methylenetetrahydrofolate <=> Tetrahydrofolate. 5,10-Methylenetetrahydrofolate + dUMP + NADPH + H+ <=> Tetrahydrofolate + dTMP + NADP+ (R06613, EC 2.1.1.148). Catalysed by thymidylate synthase (FAD): Ththe16_1106.
- 5,10-Methylenetetrahydrofolate => 5-Methyltetrahydrofolate. 5-Methyltetrahydrofolate + NAD+ <=> 5,10-Methylenetetrahydrofolate + NADH + H+ (R07168, EC 1.5.1.54). Catalysed by methylenetetrahydrofolate reductase (NADH): Ththe16_0050.
- 5,10-Methenyltetrahydrofolate => Folinic acid. Folinic acid <=> 5,10-Methenyltetrahydrofolate + H2O (R02300, EC 2.1.2.10). Catalysed by glycine cleavage system T protein (aminomethyltransferase): Ththe16_0522.
- Folinic acid => 5,10-Methenyltetrahydrofolate. ATP + Folinic acid + H+ <=> ADP + Orthophosphate + 5,10-Methenyltetrahydrofolate (R02301, EC 6.3.3.2). Catalysed by 5-formyltetrahydrofolate cyclo-ligase: Ththe16_0208, Ththe16_1631.
- 5,10-Methenyltetrahydrofolate => Tetrahydrofolate. 5'-Phosphoribosylglycinamide + 5,10-Methenyltetrahydrofolate + H2O <=> 5'-Phosphoribosyl-N-formylglycinamide + Tetrahydrofolate (R04326, EC 2.1.2.2). Catalysed by phosphoribosylglycinamide formyltransferase 1: Ththe16_0816.
- 10-Formyltetrahydrofolate => Tetrahydrofolate. 10-Formyltetrahydrofolate + H2O <=> Formate + Tetrahydrofolate (R00944, EC 3.5.1.10). Catalysed by formyltetrahydrofolate deformylase: Ththe16_1333.
- 10-Formyltetrahydrofolate <=> Tetrahydrofolate. 10-Formyltetrahydrofolate + 5'-Phosphoribosylglycinamide <=> Tetrahydrofolate + 5'-Phosphoribosyl-N-formylglycinamide (R04325, EC 2.1.2.2). Catalysed by phosphoribosylglycinamide formyltransferase 1: Ththe16_0816.
- 10-Formyltetrahydrofolate <=> Tetrahydrofolate. 10-Formyltetrahydrofolate + 1-(5'-Phosphoribosyl)-5-amino-4-imidazolecarboxamide <=> Tetrahydrofolate + 1-(5'-Phosphoribosyl)-5-formamido-4-imidazolecarboxamide (R04560, EC 2.1.2.3). Catalysed by phosphoribosylaminoimidazolecarboxamide formyltransferase / IMP cyclohydrolase: Ththe16_0920.

[Other genes on the map]
- Ththe16_0524: glycine dehydrogenase (decarboxylating) subunit 1 [K00282; EC 1.4.4.2]
- Ththe16_0525: glycine dehydrogenase (decarboxylating) subunit 2 [K00283; EC 1.4.4.2]
- Ththe16_0098: dihydrolipoamide dehydrogenase [K00382; EC 1.8.1.4]
- Ththe16_0157: dihydrolipoamide dehydrogenase [K00382; EC 1.8.1.4]
- Ththe16_0523: Glycine cleavage system H protein [K02437]

The pathway described above: One carbon pool by folate - Thermus thermophilus SG0.5JP17-16
KEGG pathway tts00670
Class: Metabolism > Metabolism of cofactors and vitamins

[Modules complete in this genome]
- C1-unit interconversion, prokaryotes (M00140)
- Glycine cleavage system (M00621)
